A KEGG organism pathway
Organism: Lysinibacillus sp. OF-1 (Prokaryotes > Bacteria > Bacilli > Lysinibacillus)
Genes are placed on KEGG's reference pathway by orthology. The organism may not use every step.
Only part of this genome's gene assignments is listed here.

Reactions
- D-Ribulose 5-phosphate <=> D-Xylulose 5-phosphate (R01529, EC 5.1.3.1). Catalysed by ribulose-phosphate 3-epimerase: rpe (NV349_04855).

The pathway described above: Pentose and glucuronate interconversions - Lysinibacillus sp. OF-1
KEGG pathway lyo00040
Class: Metabolism > Carbohydrate metabolism
